superpathway of chorismate metabolism in an organism or community that the file does not name
Subsystem of Balneolota (hariszaf/metabolic_toy_model), a genome-scale metabolic model of an organism or community that the file does not name. It holds 3 reactions and 4 genes.
The model file names no subsystems; reactions are grouped by the subsystem or pathway that their identifiers have in BiGG, VMH, KEGG or MetaCyc, so a group may be only a fragment of its pathway.

1. 1,4-dihydroxy-2-naphthoate octaprenyltransferase, EC 2.5.1.74
   1-4-Dihydroxy-2-naphthoate + Farnesylfarnesylgeraniol -> CO2 + PPi + 2-Demethylmenaquinol 8  (cytosol)
   Genes: ENSB:v2dBfWSP2IdarAG

2. S-adenosylmethione:2-demthylmenaquinole methyltransferase (menaquinone 8), EC 2.1.1.163
   S-Adenosyl-L-methionine + 2-Demethylmenaquinol 8 <-> S-Adenosyl-homocysteine + H+ + Menaquinol 8  (cytosol)
   Genes: ENSB:JIB86GmyGxUvybx

3. GTP 7,8-8,9-dihydrolase, EC 3.5.4.16
   H2O + GTP -> Formate + H+ + 7,8-Dihydroneopterin 3'-triphosphate  (cytosol)
   Genes: ENSB:BZggPvOQL0Uezwy or ENSB:UHj6FwNEZWQVj1z

Genes: ENSB:v2dBfWSP2IdarAG, ENSB:BZggPvOQL0Uezwy, ENSB:UHj6FwNEZWQVj1z, ENSB:JIB86GmyGxUvybx